One subsystem of Stanieria-Cyanosphaera (paromita98/RECONSTRUCTION-OF-GENOME-SCALE-METABOLIC-MODEL), a genome-scale metabolic model of Stanieria cyanosphaera: 4 reactions and 1 gene.

1. CDP-choline:1,2-diacyl-sn-glycerol cholinephosphotransferase, EC 2.7.8.2, 2.7.8.16
   CDPcholine + 1,2-Diacyl-sn-glycerol -> H+ + CMP + Lecithin  (cytosol)
   Genes: NC_019748_1_4060665_4059772

2. CDP-choline:1-alkyl-2-acetylglycerol cholinephosphotransferase, EC 2.7.8.2, 2.7.8.16
   CDPcholine + 1-Alkyl-2-acetyl-sn-glycerol <-> H+ + CMP + 2-Acetyl-1-alkyl-sn-glycero-3-phosphocholine  (cytosol)
   Genes: NC_019748_1_4060665_4059772

3. CMP-N-trimethyl-2-aminoethylphosphonate:1,2-diacylglycerol cholinephosphotransferase, EC 2.7.8.2, 2.7.8.16
   CMP-2-trimethylaminoethylphosphonate + 1,2-Diacyl-sn-glycerol <-> H+ + CMP + Diacylglyceryl-2-trimethylaminoethylphosphonate  (cytosol)
   Genes: NC_019748_1_4060665_4059772

4. rxn07266, EC 2.7.8.2, 2.7.8.16
   CDPcholine + 1-Alkyl-2-acylglycerol <-> H+ + CMP + 1-Radyl-2-acyl-sn-glycero-3-phosphocholine  (cytosol)
   Genes: NC_019748_1_4060665_4059772

Subsystem: diacylglycerol biosynthesis (PUFA enrichment in oilseed)